Propanoate metabolism in Streptococcus pyogenes MGAS10394
Subsystem of 286636.3 (emmamglass/PATHGENN), a genome-scale metabolic model of Streptococcus pyogenes MGAS10394. It holds 5 reactions and 10 genes.
The model file names no subsystems; reactions are grouped by the subsystem or pathway that their identifiers have in BiGG, VMH, KEGG or MetaCyc, so a group may be only a fragment of its pathway.
The model names genes by KEGG entries, such as spm:spyM18_0111. These are probably homologs, not this organism's own genes.

1. ATP:propanoate phosphotransferase, EC 2.7.2.1, 2.7.2.15
   Propionate + ATP <=> Propionyl phosphate + ADP  (cytosol)
   Genes: spm:spyM18_0111 or achr:C2U31_11105

2. PTAALT-RXN, EC 2.3.1.-, 2.3.1.222, 2.3.1.8
   Phosphate + Propionyl-CoA <=> CoA + Propionyl phosphate  (cytosol)
   Genes: spa:M6_Spy0848

3. Acetoacetyl-CoA:acetate CoA-transferase, EC 2.8.3.-, 2.8.3.8
   Acetate + Acetoacetyl-CoA <=> Acetyl-CoA + Acetoacetate  (cytosol)
   Genes: spa:M6_Spy0168 or spa:M6_Spy1392 or spg:SpyM3_0109 or spa:M6_Spy1391

4. 2-Hydroxybutyrate:NAD+ oxidoreductase, EC 1.1.1.27
   2-Hydroxybutyrate + NAD <=> NADH + H+ + 2-Oxobutyrate  (cytosol)
   Genes: spy:SPy_1151

5. 2-Oxobutanoate formate lyase, EC 2.3.1.-, 2.3.1.54
   2-Oxobutyrate + CoA <=> Propionyl-CoA + Formate  (cytosol)
   Genes: spy:SPy_1849 or spf:SpyM51706